One subsystem of Alcanivorax-pacificus (paromita98/RECONSTRUCTION-OF-GENOME-SCALE-METABOLIC-MODEL), a genome-scale metabolic model of Isoalcanivorax pacificus: 5 reactions and 4 genes.

1. 4-Oxalocrotonate carboxy-lyase, EC 4.1.1.77
   H+ + 4-Oxalocrotonate => CO2 + Oxopent-4-enoate  (cytosol)
   Genes: NZ_CP004387_1_1560588_1561370

2. 2-Hydroxymuconate semialdehyde:NAD+ 6-oxidoreductase, EC 1.2.1.85
   H2O + NAD + 2-Hydroxymuconic semialdehyde <=> 2 H+ + NADH + 2-Hydroxymuconate  (cytosol)
   Genes: NZ_CP004387_1_1556280_1557737 or NZ_CP004387_1_1605592_1607118 or NZ_CP004387_1_773321_771885

3. 4-oxalocrotonate tautomerase, EC 5.3.2.6
   2-Hydroxymuconate => (2Z)-5-oxohex-2-enedioate  (cytosol)

4. 4-oxalocrotonate carboxy-lyase, EC 4.1.1.77
   H+ + (2Z)-5-oxohex-2-enedioate => CO2 + 2-keto-4-pentenoate  (cytosol)
   Genes: NZ_CP004387_1_1560588_1561370

5. 2-Oxo-5-methyl-cis-muconate carboxy-lyase, EC 4.1.1.77
   H+ + 2-Oxo-5-methyl-cis-muconate => CO2 + 2-Hydroxy-cis-hex-2,4-dienoate  (cytosol)
   Genes: NZ_CP004387_1_1560588_1561370

Genes: NZ_CP004387_1_1560588_1561370, NZ_CP004387_1_1556280_1557737, NZ_CP004387_1_1605592_1607118, NZ_CP004387_1_773321_771885

Subsystem: protocatechuate degradation III (para-cleavage pathway)